Vitamin B6 metabolism in Clostridium baratii str. Sullivan
Subsystem of 1415775.6 (emmamglass/PATHGENN), a genome-scale metabolic model of Clostridium baratii str. Sullivan. It holds 11 reactions and 6 genes.
The model file names no subsystems; reactions are grouped by the subsystem or pathway that their identifiers have in BiGG, VMH, KEGG or MetaCyc, so a group may be only a fragment of its pathway.
Gene identifiers with a prefix, such as metz:METMT2_0748, appear to be sequence matches in KEGG and can belong to other species.

1. Pyridoxine:oxygen oxidoreductase (deaminating), EC 1.1.3.12, 1.4.3.5
   Pyridoxol + O2 -> Pyridoxal + H2O2  (cytosol)
   Genes: metz:METMT2_0748

2. Rxnbwi-11.D, EC 2.7.1.35
   ATP + Pyridoxal <-> ADP + Pyridoxal phosphate + H+  (cytosol)
   Genes: cbv:U729_2694 or cbv:U729_2095

3. PYRIDOXINE-4-DEHYDROGENASE-RXN, EC 1.1.1.65
   NADP + Pyridoxol <-> NADPH + H+ + Pyridoxal  (cytosol)
   Genes: bur:Bcep18194_B2855

4. Pyridoxamine:oxygen oxidoreductase (deaminating), EC 1.4.3.5
   PM + H2O + O2 -> NH3 + H2O2 + Pyridoxal  (cytosol)
   Genes: metz:METMT2_0748

5. 2.7.1.35 (Plastidal), EC 2.7.1.-
   ATP + Pyridoxol <-> ADP + H+ + Pyridoxine phosphate  (cytosol)
   Genes: cbv:U729_2694 or cbv:U729_2095

6. 1.4.3.5 (Plastidal)
   O2 + Pyridoxine phosphate -> Pyridoxal phosphate + H2O2  (cytosol)
   Genes: metz:METMT2_0748

7. 2.7.1.35 (Plastidal)
   ATP + PM <-> ADP + H+ + Pyridoxamine phosphate  (cytosol)
   Genes: cbv:U729_2694 or cbv:U729_2095

8. 1.4.3.5 (Plastidal)
   Pyridoxamine phosphate + H2O + O2 -> NH3 + Pyridoxal phosphate + H2O2  (cytosol)
   Genes: metz:METMT2_0748

9. O-Phospho-4-hydroxy-L-threonine phospho-lyase (adding water), EC 4.2.3.1
   4-(Phosphonooxy)-threonine + H2O -> 4-Hydroxy-L-threonine + Phosphate  (cytosol)
   Genes: cbv:U729_1845

10. NAD-dependent threonine 4-phosphate dehydrogenase, EC 1.1.1.262
   NAD + 4-(Phosphonooxy)-threonine <-> 2-Amino-3-oxo-4-phosphonooxybutyrate + NADH + H+  (cytosol)
   Genes: rhj:HZY79_12550

11. rxn05116
   H+ + 2-Amino-3-oxo-4-phosphonooxybutyrate -> 3-Amino-2-oxopropyl phosphate + CO2  (cytosol)
   Genes: rhj:HZY79_12550